Cyanoamino acid metabolism in Bacteroides gallinarum (metagenomic species pangenome msp_0520c)
Subsystem of Gut microbiome atlas model msp_0520c, a genome-scale metabolic model of Bacteroides gallinarum (metagenomic species pangenome msp_0520c). It holds 5 reactions.
The model file names no subsystems; reactions are grouped by the subsystem or pathway that their identifiers have in BiGG, VMH, KEGG or MetaCyc, so a group may be only a fragment of its pathway.

1. gamma-Amino-gamma-cyanobutanoate aminohydrolase, EC 3.5.5.1
   NH3 + L-Glutamate → 2 H2O + H+ + 4-Amino-4-cyanobutanoic acid  (cytosol)

2. amygdalin beta-glucosidase, EC 3.2.1.117
   H2O + (R)-Amygdalin → D-Glucose + (R)-Prunasin  (cytosol)

3. (R)-Prunasin beta-D-glucohydrolase, EC 3.2.1.118
   H2O + (R)-Prunasin → D-Glucose + Mandelonitrile  (cytosol)

4. alpha-Aminopropiononitrile aminohydrolase, EC 3.5.5.1
   NH3 + Alanine → 2 H2O + H+ + alpha-Aminopropiononitrile  (cytosol)

5. nitrilase, EC 3.5.5.1
   NH3 + L-Alanine → 2 H2O + H+ + alpha-Aminopropiononitrile  (cytosol)